One subsystem of AGORA2 Acinetobacter baumannii SDF, a genome-scale metabolic model of Acinetobacter baumannii SDF, version 2.01: 4 reactions and 4 genes.

- 4-Aminobutanal + H2O + NAD+ → 4-Aminobutanoate + 2 H+ + NADH in the cytosol. Aminobutyraldehyde Dehydrogenase (EC 1.2.1.-, 1.2.1.19, 1.2.1.3), encoded by Acinetobacter_baumannii_SDF__.RAST.CDS.1571 or Acinetobacter_baumannii_SDF__.RAST.CDS.1034 or Acinetobacter_baumannii_SDF__.RAST.CDS.2954.
- 4-Aminobutanal + H2O + NADP+ ⇌ 4-Aminobutanoate + 2 H+ + NADPH in the cytosol. 4-Aminobutyraldehyde:nad[c]+ oxidoreductase (EC 1.2.1.3), encoded by Acinetobacter_baumannii_SDF__.RAST.CDS.1571 or Acinetobacter_baumannii_SDF__.RAST.CDS.2954 or Acinetobacter_baumannii_SDF__.RAST.CDS.1034.
- L-aspartate + H+ → beta-alanine + CO2 in the cytosol. Aspartate 1-Decarboxylase (EC 4.1.1.11, 4.1.1.15), encoded by 509170.6.2496.peg.
- beta-Aminopropion aldehyde + H2O + NAD+ → beta-alanine + 2 H+ + NADH in the cytosol. Beta-Aminopropion Aldehyde:NAD+ Oxidoreductase, encoded by Acinetobacter_baumannii_SDF__.RAST.CDS.1571 or Acinetobacter_baumannii_SDF__.RAST.CDS.2954 or Acinetobacter_baumannii_SDF__.RAST.CDS.1034.

Genes: Acinetobacter_baumannii_SDF__.RAST.CDS.1571, Acinetobacter_baumannii_SDF__.RAST.CDS.1034, Acinetobacter_baumannii_SDF__.RAST.CDS.2954, 509170.6.2496.peg

Subsystem: Beta-alanine metabolism